D-Glutamine and D-glutamate metabolism in Moraxella catarrhalis
Subsystem of 480.217 (emmamglass/ProbioticsAndWomensHealth), a genome-scale metabolic model of Moraxella catarrhalis. It holds 3 reactions and 5 genes.
The model file names no subsystems; reactions are grouped by the subsystem or pathway that their identifiers have in BiGG, VMH, KEGG or MetaCyc, so a group may be only a fragment of its pathway.
The model names genes by KEGG entries, such as mcg:GL4_0392. These are probably homologs, not this organism's own genes.

1. UDP-N-acetylmuramate:L-alanine ligase (ADP-forming), EC 6.3.2.8
   UDP-MurNAc + ATP + L-Alanine → UDP-N-acetylmuramoyl-L-alanine + ADP + Phosphate + H+  (cytosol)
   Genes: mcg:GL4_0392 or pbf:CFX0092_A0866 or mbl:AAX09_01945

2. UDP-N-acetylmuramoyl-L-alanine:D-glutamate ligase(ADP-forming), EC 6.3.2.9
   D-Glutamate + UDP-N-acetylmuramoyl-L-alanine + ATP → UDP-N-acetylmuramoyl-L-alanyl-D-glutamate + ADP + Phosphate + H+  (cytosol)
   Genes: mct:MCR_1537

3. Glutamate Racemase, EC 5.1.1.3
   L-Glutamate ⇌ D-Glutamate  (cytosol)
   Genes: mcs:DR90_1710